Biosynthesis of secondary metabolites - Rhodococcus coprophilus (part 2 of 3)
KEGG pathway rcr01110
Organism: Rhodococcus coprophilus (Prokaryotes > Bacteria > Actinomycetota > Rhodococcus)
Projected from a reference pathway through KEGG orthologs, so not all of it need apply to this organism.

## Pantothenate biosynthesis, valine/L-aspartate => pantothenate (module M00119, partly present)
3) 2-Dehydropantoate <=> (R)-Pantoate. Reaction R02472. No gene is listed for this step.
4) New starting compound: L-Aspartate <=> beta-Alanine. L-Aspartate <=> beta-Alanine + CO2 (R00489, EC 4.1.1.11, 4.1.1.15). Catalysed by aspartate 1-decarboxylase: panD (NCTC10994_02200); glutamate decarboxylase: gadB (NCTC10994_03190).
5) (R)-Pantoate + beta-Alanine <=> Pantothenate. ATP + (R)-Pantoate + beta-Alanine <=> AMP + Diphosphate + Pantothenate (R02473, EC 6.3.2.1). Catalysed by pantoate--beta-alanine ligase: panC (NCTC10994_02201).

## Phenylalanine biosynthesis, chorismate => phenylpyruvate => phenylalanine (module M00024, partly present)
1) Chorismate <=> Prephenate (R01715, EC 5.4.99.5). Catalysed by chorismate mutase: NCTC10994_01243, NCTC10994_01704.
2) Prephenate <=> Phenylpyruvate. Prephenate <=> Phenylpyruvate + H2O + CO2 (R01373, EC 4.2.1.51). Catalysed by prephenate dehydratase: pheA (NCTC10994_02501).
3) Phenylpyruvate <=> L-Phenylalanine. L-Phenylalanine + 2-Oxoglutarate <=> Phenylpyruvate + L-Glutamate (R00694, EC 2.6.1.9). Catalysed by histidinol-phosphate aminotransferase: hisC, pat.

## Ergothioneine biosynthesis, bacteria, histidine => ergothioneine (module M01062, partly present)
1) L-Glutamate + L-Cysteine => gamma-L-Glutamyl-L-cysteine. ATP + L-Glutamate + L-Cysteine <=> ADP + Orthophosphate + gamma-L-Glutamyl-L-cysteine (R00894, EC 6.3.2.2). Catalysed by glutamate---cysteine ligase: gshA (NCTC10994_01626).
2) New starting compound: L-Histidine => Hercynine. L-Histidine + 3 S-Adenosyl-L-methionine + H+ <=> Hercynine + 3 S-Adenosyl-L-homocysteine (R01169, EC 2.1.1.44). Catalysed by L-histidine Nalpha-methyltransferase: egtD (NCTC10994_01623).
3) gamma-L-Glutamyl-L-cysteine + Hercynine => gamma-L-Glutamyl-S-(hercyn-2-yl)-L-cysteine S-oxide. Hercynine + gamma-L-Glutamyl-L-cysteine + Oxygen <=> gamma-L-Glutamyl-S-(hercyn-2-yl)-L-cysteine S-oxide + H2O (R11013, EC 1.14.99.50). Catalysed by gamma-glutamyl hercynylcysteine S-oxide synthase: egtB (NCTC10994_01625).
4) gamma-L-Glutamyl-S-(hercyn-2-yl)-L-cysteine S-oxide => S-(Hercyn-2-yl)-L-cysteine S-oxide. gamma-L-Glutamyl-S-(hercyn-2-yl)-L-cysteine S-oxide + H2O <=> S-(Hercyn-2-yl)-L-cysteine S-oxide + L-Glutamate (R11021, EC 3.5.1.118). Catalysed by gamma-glutamyl hercynylcysteine S-oxide hydrolase: egtC_1 (NCTC10994_01624).
5) S-(Hercyn-2-yl)-L-cysteine S-oxide => Ergothioneine. Reaction R11023. No gene is listed for this step.

## Zeaxanthin biosynthesis, lycopene => beta-carotene => zeaxanthin (module M01045, partly present)
1) Lycopene <=> gamma-Carotene (R05341, EC 5.5.1.19). Catalysed by lycopene beta-cyclase: NCTC10994_00143, crtL (NCTC10994_00580).
2) gamma-Carotene <=> beta-Carotene (R03824, EC 5.5.1.19). Catalysed by lycopene beta-cyclase: NCTC10994_00143, crtL.
3) beta-Carotene <=> beta-Cryptoxanthin. Reaction R07558. No gene is listed for this step.
4) beta-Cryptoxanthin <=> Zeaxanthin. Reaction R07559. No gene is listed for this step.

## Further reactions
* Obtusifoliol <=> 4alpha-Methyl-5alpha-ergosta-8,14,24(28)-trien-3beta-ol. Obtusifoliol + 3 [Reduced NADPH---hemoprotein reductase] + 3 Oxygen <=> 4alpha-Methyl-5alpha-ergosta-8,14,24(28)-trien-3beta-ol + Formate + 3 [Oxidized NADPH---hemoprotein reductase] + 4 H2O (R05731, EC 1.14.14.154). Catalysed by sterol 14alpha-demethylase: NCTC10994_01884.
* Lanosterol <=> 4,4-Dimethyl-5alpha-cholesta-8,14,24-trien-3beta-ol. Lanosterol + 3 [Reduced NADPH---hemoprotein reductase] + 3 Oxygen <=> 4,4-Dimethyl-5alpha-cholesta-8,14,24-trien-3beta-ol + Formate + 3 [Oxidized NADPH---hemoprotein reductase] + 4 H2O (R05640, EC 1.14.14.154). Catalysed by sterol 14alpha-demethylase: NCTC10994_01884.
* OPC8-CoA <=> trans-2-Enoyl-OPC8-CoA. OPC8-CoA + FAD <=> trans-2-Enoyl-OPC8-CoA + FADH2 (R07888, EC 1.3.3.6). Catalysed by acyl-CoA oxidase: NCTC10994_00331, NCTC10994_03582.
* 3-Oxo-OPC8-CoA <=> OPC6-CoA. OPC6-CoA + Acetyl-CoA <=> CoA + 3-Oxo-OPC8-CoA (R07891, EC 2.3.1.16). Catalysed by acetyl-CoA acyltransferase: fadA_1 (NCTC10994_01069), fadA_2 (NCTC10994_02074), pcaF (NCTC10994_02114), NCTC10994_03000, paaJ_1 (NCTC10994_00777), fadA_4 (NCTC10994_02497), paaJ_3 (NCTC10994_02798), fadA_6 (NCTC10994_03027).
* OPC6-CoA <=> trans-2-Enoyl-OPC6-CoA. OPC6-CoA + FAD <=> trans-2-Enoyl-OPC6-CoA + FADH2 (R07892, EC 1.3.3.6). Catalysed by acyl-CoA oxidase: NCTC10994_00331, NCTC10994_03582.
* 3-Oxo-OPC6-CoA <=> OPC4-CoA. OPC4-CoA + Acetyl-CoA <=> CoA + 3-Oxo-OPC6-CoA (R07895, EC 2.3.1.16). Catalysed by acetyl-CoA acyltransferase: fadA_1, fadA_2, pcaF, NCTC10994_03000, paaJ_1, fadA_4, paaJ_3, fadA_6.
* OPC4-CoA <=> trans-2-Enoyl-OPC4-CoA. OPC4-CoA + FAD <=> trans-2-Enoyl-OPC4-CoA + FADH2 (R07896, EC 1.3.3.6). Catalysed by acyl-CoA oxidase: NCTC10994_00331, NCTC10994_03582.
* 3-Oxo-OPC4-CoA <=> (+)-7-Isojasmonic acid CoA. (+)-7-Isojasmonic acid CoA + Acetyl-CoA <=> CoA + 3-Oxo-OPC4-CoA (R07899, EC 2.3.1.16). Catalysed by acetyl-CoA acyltransferase: fadA_1, fadA_2, pcaF, NCTC10994_03000, paaJ_1, fadA_4, paaJ_3, fadA_6.
* Acetyl-CoA <=> Acetoacetyl-CoA. 2 Acetyl-CoA <=> CoA + Acetoacetyl-CoA (R00238, EC 2.3.1.16, 2.3.1.9). Catalysed by acetyl-CoA C-acetyltransferase: fadA_1, NCTC10994_01150, thlA (NCTC10994_01241), NCTC10994_01637, NCTC10994_02068, fadA_2, paaJ_2 (NCTC10994_02103), pcaF, fadA_3 (NCTC10994_02332), NCTC10994_02559, fadA_5 (NCTC10994_02561), catF (NCTC10994_02813), bktB (NCTC10994_02881), paaJ_4 (NCTC10994_02898), NCTC10994_03000, NCTC10994_03059, fadI (NCTC10994_03160); acetyl-CoA acyltransferase: fadA_1, fadA_2, pcaF, NCTC10994_03000, paaJ_1, fadA_4, paaJ_3, fadA_6.
* 2-Phosphoglycolate <=> Glycolate. 2-Phosphoglycolate + H2O <=> Glycolate + Orthophosphate (R01334, EC 3.1.3.18). Catalysed by phosphoglycolate phosphatase: NCTC10994_04220.
* Glycolate + Oxygen <=> Glyoxylate + Hydrogen peroxide (R00475, EC 1.1.3.15). Catalysed by glycolate dehydrogenase FAD-linked subunit: NCTC10994_00333, NCTC10994_03869.
* Hydrogen peroxide <=> Oxygen. 2 Hydrogen peroxide <=> Oxygen + 2 H2O (R00009, EC 1.11.1.6). Catalysed by catalase: cat (NCTC10994_02285), katE (NCTC10994_02569).
* Glycine <=> L-Serine. 5,10-Methylenetetrahydrofolate + Glycine + H2O <=> Tetrahydrofolate + L-Serine (R00945, EC 2.1.2.1). Catalysed by glycine hydroxymethyltransferase: glyA (NCTC10994_01566).
* Glycine <=> Ammonia. Glycine + Tetrahydrofolate + NAD+ <=> 5,10-Methylenetetrahydrofolate + Ammonia + CO2 + NADH + H+ (R01221, EC 1.4.1.27). Catalysed by glycine cleavage system P protein (glycine dehydrogenase): gcvP (NCTC10994_00360); dihydrolipoyl dehydrogenase: lpd (NCTC10994_03481); glycine cleavage system T protein (aminomethyltransferase): gcvT_2 (NCTC10994_04251); glycine cleavage system H protein: gcvH (NCTC10994_00354).
* 2-Methoxy-6-all-trans-polyprenyl-1,4-benzoquinol <=> 5-Methoxy-2-methyl-3-(all-trans-polyprenyl)benzene-1,4-diol. S-Adenosyl-L-methionine + 2-Methoxy-6-all-trans-polyprenyl-1,4-benzoquinol <=> S-Adenosyl-L-homocysteine + 5-Methoxy-2-methyl-3-(all-trans-polyprenyl)benzene-1,4-diol (R09737, EC 2.1.1.201). Catalysed by demethylmenaquinone methyltransferase / 2-methoxy-6-polyprenyl-1,4-benzoquinol methylase: ubiE_2.
* 3,4-Dihydroxy-L-phenylalanine <=> 4,5-seco-Dopa. 3,4-Dihydroxy-L-phenylalanine + Oxygen <=> 4,5-seco-Dopa (R08836, EC 1.13.11.-). Catalysed by 4,5-DOPA dioxygenase extradiol: ygiD (NCTC10994_00177).
* D-Fructose 6-phosphate <=> D-Mannose 6-phosphate. D-Mannose 6-phosphate <=> D-Fructose 6-phosphate (R00772, EC 5.3.1.8). Catalysed by mannose-6-phosphate isomerase: manA2 (NCTC10994_03912).
* D-Mannose 6-phosphate <=> D-Mannose 1-phosphate (R01818, EC 5.4.2.8). Catalysed by phosphomannomutase: NCTC10994_03850, manB (NCTC10994_03910).
* D-Mannose 1-phosphate <=> GDP-mannose. GTP + D-Mannose 1-phosphate <=> Diphosphate + GDP-mannose (R00885, EC 2.7.7.13). Catalysed by mannose-1-phosphate guanylyltransferase: glgC_2 (NCTC10994_03902).
* Anthraniloyl-CoA <=> 2-Methylquinolin-4-ol. Anthraniloyl-CoA + 2 Malonyl-CoA <=> 2-Methylquinolin-4-ol + 3 CO2 + 3 CoA (R12049, EC 2.3.1.-). Catalysed by acyl carrier protein: acpP_1 (NCTC10994_00329), acpP_2 (NCTC10994_04198).
* Indoleglycerol phosphate <=> Indole. Indoleglycerol phosphate <=> Indole + D-Glyceraldehyde 3-phosphate (R02340, EC 4.2.1.20). Catalysed by tryptophan synthase alpha chain: trpA; tryptophan synthase beta chain: trpB_1; tryptophan synthase beta chain: trpB_2.
* L-Methionine <=> S-Adenosyl-L-methionine. Orthophosphate + Diphosphate + S-Adenosyl-L-methionine <=> ATP + L-Methionine + H2O (R00177, EC 2.5.1.6). Catalysed by S-adenosylmethionine synthetase: metK (NCTC10994_00646).
* L-4-Hydroxyphenylglycine + L-Arginine + L-Serine <=> Nocardicin G. 5 ATP + 3 L-4-Hydroxyphenylglycine + L-Arginine + L-Serine + H2O <=> 5 AMP + 5 Diphosphate + Nocardicin G + L-4-Hydroxyphenylglycyl-L-arginine (R10880). Catalysed by MbtH protein: mbtH (NCTC10994_02023).
* delta-Carotene <=> alpha-Carotene (R06962, EC 5.5.1.19). Catalysed by lycopene beta-cyclase: NCTC10994_00143, crtL.
* Fe-coproporphyrin III <=> Heme. Fe-coproporphyrin III + 2 Hydrogen peroxide <=> Heme + 2 CO2 + 4 H2O (R11522, EC 1.3.98.5). Catalysed by hydrogen peroxide-dependent heme synthase: NCTC10994_00771.
* L-Arogenate <=> L-Phenylalanine. L-Arogenate <=> L-Phenylalanine + H2O + CO2 (R00691, EC 4.2.1.51). Catalysed by prephenate dehydratase: pheA.
* trans,trans-Farnesyl diphosphate <=> di-trans,poly-cis-Undecaprenyl diphosphate. trans,trans-Farnesyl diphosphate + 8 Isopentenyl diphosphate <=> di-trans,poly-cis-Undecaprenyl diphosphate + 8 Diphosphate (R06447, EC 2.5.1.31). Catalysed by undecaprenyl diphosphate synthase: uppS (NCTC10994_04151).
* Lanosterol <=> 4,4-Dimethyl-5alpha-cholesta-8,14,24-trien-3beta-ol. Lanosterol + 6 Reduced ferredoxin + 6 H+ + 3 Oxygen <=> 4,4-Dimethyl-5alpha-cholesta-8,14,24-trien-3beta-ol + Formate + 6 Oxidized ferredoxin + 4 H2O (R12323, EC 1.14.15.36). Catalysed by sterol 14alpha-demethylase: NCTC10994_01884.
* Acyl-carrier protein + Malonyl-CoA <=> Malonyl-[acyl-carrier protein]. Malonyl-CoA + Acyl-carrier protein <=> CoA + Malonyl-[acyl-carrier protein] (R01626, EC 2.3.1.39). Catalysed by [acyl-carrier-protein] S-malonyltransferase: fabD (NCTC10994_04199).
* Links Long-chain acyl-[acyl-carrier protein] + Malonyl-[acyl-carrier protein] and Acyl-carrier protein + Long-chain 3-oxoacyl-[acyl-carrier protein]. Long-chain acyl-[acyl-carrier protein] + Malonyl-[acyl-carrier protein] <=> Long-chain 3-oxoacyl-[acyl-carrier protein] + CO2 + Acyl-carrier protein (R13258, EC 2.3.1.293). Catalysed by meromycolic acid 3-oxoacyl-[acyl-carrier protein] synthase I: fabF_3 (NCTC10994_04197).
* Links Very-long-chain acyl-[acyl-carrier protein] + Malonyl-[acyl-carrier protein] and Acyl-carrier protein + Very-long-chain 3-oxoacyl-[acyl-carrier protein]. Very-long-chain acyl-[acyl-carrier protein] + Malonyl-[acyl-carrier protein] <=> Very-long-chain 3-oxoacyl-[acyl-carrier protein] + CO2 + Acyl-carrier protein (R13262, EC 2.3.1.293). Catalysed by meromycolic acid 3-oxoacyl-[acyl-carrier protein] synthase I: fabF_3.
* Ultra-long-chain mono-unsaturated acyl-[acyl-carrier protein] + Malonyl-[acyl-carrier protein] <=> Ultra-long-chain mono-unsaturated 3-oxo-fatty acyl-[acyl-carrier protein]. Ultra-long-chain mono-unsaturated acyl-[acyl-carrier protein] + Malonyl-[acyl-carrier protein] <=> Ultra-long-chain mono-unsaturated 3-oxo-fatty acyl-[acyl-carrier protein] + CO2 + Acyl-carrier protein (R13266, EC 2.3.1.293). Catalysed by meromycolic acid 3-oxoacyl-[acyl-carrier protein] synthase I: fabF_3.
* Ultra-long-chain mono-unsaturated 3-oxo-fatty acyl-[acyl-carrier protein] <=> Ultra-long-chain mono-unsaturated (3R)-3-hydroxyacyl-[acyl-carrier protein]. Ultra-long-chain mono-unsaturated (3R)-3-hydroxyacyl-[acyl-carrier protein] + NADP+ <=> Ultra-long-chain mono-unsaturated 3-oxo-fatty acyl-[acyl-carrier protein] + NADPH + H+ (R13267, EC 1.1.1.-). Catalysed by meromycolic acid 3-oxoacyl-[acyl-carrier protein] reductase: fabG1 (NCTC10994_00570).
* Ultra-long-chain mono-unsaturated (3R)-3-hydroxyacyl-[acyl-carrier protein] <=> Ultra-long-chain mono-unsaturated trans-2-enoyl-[acyl-carrier protein]. Ultra-long-chain mono-unsaturated (3R)-3-hydroxyacyl-[acyl-carrier protein] <=> Ultra-long-chain mono-unsaturated trans-2-enoyl-[acyl-carrier protein] + H2O (R13268, EC 4.2.1.-). Catalysed by meromycolic acid (3R)-3-hydroxyacyl-[acyl-carrier protein] dehydratase HadA: NCTC10994_03621; meromycolic acid (3R)-3-hydroxyacyl-[acyl-carrier protein] dehydratase HadB: NCTC10994_03622.
* Ultra-long-chain mono-unsaturated trans-2-enoyl-[acyl-carrier protein] <=> Ultra-long-chain mono-unsaturated acyl-[acyl-carrier protein]. Ultra-long-chain mono-unsaturated acyl-[acyl-carrier protein] + NAD+ <=> Ultra-long-chain mono-unsaturated trans-2-enoyl-[acyl-carrier protein] + NADH + H+ (R13269, EC 1.3.1.118). Catalysed by meromycolic acid enoyl-[acyl-carrier protein] reductase: inhA (NCTC10994_00569).
* Ultra-long-chain di-unsaturated 3-oxo-fatty acyl-[acyl-carrier protein] <=> Ultra-long-chain di-unsaturated (3R)-3-hydroxyacyl-[acyl-carrier protein]. Ultra-long-chain di-unsaturated (3R)-3-hydroxyacyl-[acyl-carrier protein] + NADP+ <=> Ultra-long-chain di-unsaturated 3-oxo-fatty acyl-[acyl-carrier protein] + NADPH + H+ (R13271, EC 1.1.1.-). Catalysed by meromycolic acid 3-oxoacyl-[acyl-carrier protein] reductase: fabG1.
* Ultra-long-chain di-unsaturated (3R)-3-hydroxyacyl-[acyl-carrier protein] <=> Ultra-long-chain di-unsaturated trans-2-enoyl-[acyl-carrier protein]. Ultra-long-chain di-unsaturated (3R)-3-hydroxyacyl-[acyl-carrier protein] <=> Ultra-long-chain di-unsaturated trans-2-enoyl-[acyl-carrier protein] + H2O (R13272, EC 4.2.1.-). Catalysed by meromycolic acid (3R)-3-hydroxyacyl-[acyl-carrier protein] dehydratase HadB: NCTC10994_03622.
* Ultra-long-chain di-unsaturated trans-2-enoyl-[acyl-carrier protein] <=> Ultra-long-chain di-unsaturated acyl-[acyl-carrier protein]. Ultra-long-chain di-unsaturated acyl-[acyl-carrier protein] + NAD+ <=> Ultra-long-chain di-unsaturated trans-2-enoyl-[acyl-carrier protein] + NADH + H+ (R13273, EC 1.3.1.118). Catalysed by meromycolic acid enoyl-[acyl-carrier protein] reductase: inhA.
* Acetyl-CoA <=> Malonyl-CoA. ATP + Acetyl-CoA + HCO3- <=> ADP + Orthophosphate + Malonyl-CoA (R00742, EC 6.4.1.2). Catalysed by acetyl-CoA carboxylase biotin carboxyl carrier protein: NCTC10994_03941; acetyl-CoA/propionyl-CoA/long-chain acyl-CoA carboxylase, biotin carboxylase, biotin carboxyl carrier protein: accA1_4 (NCTC10994_03879); acetyl-CoA/propionyl-CoA carboxylase carboxyl transferase subunit: accD5_4 (NCTC10994_04196).
* Acetaldehyde <=> Acetate. Acetaldehyde + NAD+ + H2O <=> Acetate + NADH + H+ (R00710, EC 1.2.1.3). Catalysed by aldehyde dehydrogenase (NAD+): NCTC10994_00953, NCTC10994_01244, NCTC10994_01892, gbsA (NCTC10994_03041), NCTC10994_03056, NCTC10994_03142.
* Acetate <=> Acetyl-CoA. ATP + Acetate + CoA <=> AMP + Diphosphate + Acetyl-CoA (R00235, EC 6.2.1.1). Catalysed by acetyl-CoA synthetase: acs_1 (NCTC10994_00916), acs_2 (NCTC10994_02263).
* Propanoyl-CoA + Acetyl-CoA <=> 2-Methylacetoacetyl-CoA. Propanoyl-CoA + Acetyl-CoA <=> CoA + 2-Methylacetoacetyl-CoA (R00927, EC 2.3.1.16). Catalysed by acetyl-CoA acyltransferase: fadA_1, fadA_2, pcaF, NCTC10994_03000, paaJ_1, fadA_4, paaJ_3, fadA_6.
* cis-beta-D-Glucosyl-2-hydroxycinnamate <=> cis-2-Hydroxycinnamate. cis-beta-D-Glucosyl-2-hydroxycinnamate + H2O <=> cis-2-Hydroxycinnamate + D-Glucose (R04998, EC 3.2.1.21). Catalysed by beta-glucosidase: bglA (NCTC10994_00146).
* Acetaldehyde <=> Acetate. Acetaldehyde + NADP+ + H2O <=> Acetate + NADPH + H+ (R00711, EC 1.2.1.-). Catalysed by aldehyde dehydrogenase: thcA (NCTC10994_03699).
* Malonyl-CoA <=> Dodecanoyl-[acyl-carrier protein]. Malonyl-CoA + Acetyl-CoA <=> Dodecanoyl-[acyl-carrier protein] (R11671). Catalysed by 3-oxoacyl-[acyl-carrier protein] reductase: fabG_1 (NCTC10994_00132), fabG_2 (NCTC10994_00332), fabG_9 (NCTC10994_02303), fabG4 (NCTC10994_02812), fabG_12 (NCTC10994_02900), fabG_13 (NCTC10994_02913), fabG_14 (NCTC10994_02925), fabG_17 (NCTC10994_03024), fabG2 (NCTC10994_03159); [acyl-carrier-protein] S-malonyltransferase: fabD.
* Pyruvate <=> Phosphoenolpyruvate. ATP + Pyruvate + H2O <=> AMP + Phosphoenolpyruvate + Orthophosphate (R00199, EC 2.7.9.2). Catalysed by pyruvate, water dikinase: ppsA_2 (NCTC10994_01503).
* Pyruvate <=> Phosphoenolpyruvate. ATP + Pyruvate <=> ADP + Phosphoenolpyruvate (R00200, EC 2.7.1.40). Catalysed by pyruvate kinase: pyk3 (NCTC10994_00187).
* Pyruvate <=> Acetyl-CoA. Pyruvate + CoA + NAD+ <=> Acetyl-CoA + CO2 + NADH + H+ (R00209, EC 1.2.1.104). Catalysed by pyruvate dehydrogenase E1 component: aceE (NCTC10994_04201); dihydrolipoyl dehydrogenase: lpd; pyruvate dehydrogenase E2 component (dihydrolipoyllysine-residue acetyltransferase): dlaT (NCTC10994_04249).
* Pyruvate <=> Acetyl-CoA. 2 Reduced ferredoxin + Acetyl-CoA + CO2 + 2 H+ <=> 2 Oxidized ferredoxin + Pyruvate + CoA (R01196, EC 1.2.7.11). Catalysed by 2-oxoglutarate/2-oxoacid ferredoxin oxidoreductase subunit alpha: NCTC10994_03094; 2-oxoglutarate/2-oxoacid ferredoxin oxidoreductase subunit beta: NCTC10994_03095.
* Oxaloacetate <=> Phosphoenolpyruvate. GTP + Oxaloacetate <=> GDP + Phosphoenolpyruvate + CO2 (R00431, EC 4.1.1.32). Catalysed by phosphoenolpyruvate carboxykinase (GTP): pckA (NCTC10994_03131).
* Oxaloacetate <=> Phosphoenolpyruvate. ITP + Oxaloacetate <=> IDP + Phosphoenolpyruvate + CO2 (R00726, EC 4.1.1.32). Catalysed by phosphoenolpyruvate carboxykinase (GTP): pckA.
* Sinapyl alcohol <=> Syringyl lignin (R03919, EC 1.11.1.21). Catalysed by catalase-peroxidase: katG2 (NCTC10994_04238).
* Dopamine <=> 3,4-Dihydroxyphenylacetaldehyde. Dopamine + H2O + Oxygen <=> 3,4-Dihydroxyphenylacetaldehyde + Ammonia + Hydrogen peroxide (R04300, EC 1.4.3.4). Catalysed by monoamine oxidase: puo (NCTC10994_00676).
* L-Tyrosine <=> 3-(4-Hydroxyphenyl)pyruvate. L-Tyrosine + 2-Oxoglutarate <=> 3-(4-Hydroxyphenyl)pyruvate + L-Glutamate (R00734, EC 2.6.1.9). Catalysed by histidinol-phosphate aminotransferase: hisC, pat.
* Coniferyl alcohol <=> Guaiacyl lignin (R02596, EC 1.11.1.21). Catalysed by catalase-peroxidase: katG2.
* 4-Coumaryl alcohol <=> p-Hydroxyphenyl lignin (R04007, EC 1.11.1.21). Catalysed by catalase-peroxidase: katG2.
* all-trans-Neurosporene <=> beta-Zeacarotene (R04801, EC 5.5.1.19). Catalysed by lycopene beta-cyclase: NCTC10994_00143, crtL.
* Isopentenyl diphosphate + Geranyl diphosphate <=> 2-cis,6-trans-Farnesyl diphosphate. Geranyl diphosphate + Isopentenyl diphosphate <=> 2-cis,6-trans-Farnesyl diphosphate + Diphosphate (R08528, EC 2.5.1.68). Catalysed by short-chain Z-isoprenyl diphosphate synthase: NCTC10994_01569.
* Dimethylallyl diphosphate <=> tRNA containing 6-isopentenyladenosine. Dimethylallyl diphosphate + tRNA adenine <=> Diphosphate + tRNA containing 6-isopentenyladenosine (R01122, EC 2.5.1.75). Catalysed by tRNA dimethylallyltransferase: miaA (NCTC10994_00842).
* Dimethylallyl diphosphate <=> 1-Hydroxy-2-methyl-2-butenyl 4-diphosphate. Dimethylallyl diphosphate + 2 Oxidized ferredoxin + H2O <=> 1-Hydroxy-2-methyl-2-butenyl 4-diphosphate + 2 Reduced ferredoxin + 2 H+ (R08210, EC 1.17.7.4). Catalysed by 4-hydroxy-3-methylbut-2-en-1-yl diphosphate reductase: lytB.
* Menaquinone <=> Menaquinol. Menaquinone + H+ + NADH <=> Menaquinol + NAD+ (R02964, EC 1.6.5.2). Catalysed by NAD(P)H dehydrogenase (quinone): qorB (NCTC10994_04241).
* Isochorismate <=> (2S,3S)-2,3-Dihydro-2,3-dihydroxybenzoate. Isochorismate + H2O <=> (2S,3S)-2,3-Dihydro-2,3-dihydroxybenzoate + Pyruvate (R03037, EC 3.3.2.1). Catalysed by bifunctional isochorismate lyase / aryl carrier protein: dhbB (NCTC10994_01992).
* (2S,3S)-2,3-Dihydro-2,3-dihydroxybenzoate <=> 2,3-Dihydroxybenzoate. (2S,3S)-2,3-Dihydro-2,3-dihydroxybenzoate + NAD+ <=> 2,3-Dihydroxybenzoate + NADH + H+ (R01505, EC 1.3.1.28). Catalysed by 2,3-dihydro-2,3-dihydroxybenzoate dehydrogenase: dhbA (NCTC10994_01990).
* 2,3-Dihydroxybenzoate <=> Enterochelin. 6 ATP + 3 2,3-Dihydroxybenzoate + 3 L-Serine <=> Enterochelin + 6 AMP + 6 Diphosphate (R07644, EC 6.3.2.14). Catalysed by bifunctional isochorismate lyase / aryl carrier protein: dhbB; enterobactin synthetase component D / holo-[acyl-carrier protein] synthase: NCTC10994_00894; 2,3-dihydroxybenzoate---[aryl-carrier protein] ligase: dhbE (NCTC10994_01991).
* Phylloquinol <=> Phylloquinone. Phylloquinone + NADH + H+ <=> Phylloquinol + NAD+ (R03816, EC 1.6.5.2). Catalysed by NAD(P)H dehydrogenase (quinone): qorB.
* L-Valine <=> 3-Methyl-2-oxobutanoic acid. L-Valine + Pyruvate <=> 3-Methyl-2-oxobutanoic acid + L-Alanine (R01215, EC 2.6.1.66). Catalysed by alanine-synthesizing transaminase: NCTC10994_03259.
* 2-Oxoglutarate <=> Succinyl-CoA. 2 Reduced ferredoxin + Succinyl-CoA + CO2 + 2 H+ <=> 2 Oxidized ferredoxin + 2-Oxoglutarate + CoA (R01197, EC 1.2.7.11, 1.2.7.3). Catalysed by 2-oxoglutarate/2-oxoacid ferredoxin oxidoreductase subunit alpha: NCTC10994_03094; 2-oxoglutarate/2-oxoacid ferredoxin oxidoreductase subunit beta: NCTC10994_03095.
* 2-Oxoglutarate <=> Succinyl-CoA. 2-Oxoglutarate + CoA + NAD+ <=> Succinyl-CoA + CO2 + NADH + H+ (R08549, EC 1.2.1.105). Catalysed by dihydrolipoyl dehydrogenase: lpd; multifunctional 2-oxoglutarate metabolism enzyme: sucA (NCTC10994_01417).
* L-Glutamate <=> 2-Oxoglutarate. 2 L-Glutamate + NADP+ <=> L-Glutamine + 2-Oxoglutarate + NADPH + H+ (R00114, EC 1.4.1.13). Catalysed by glutamate synthase (NADPH) large chain: gltB_3 (NCTC10994_01245), gltB_4 (NCTC10994_02565); glutamate synthase (NADPH) small chain: gltB1 (NCTC10994_02564).
* L-Glutamate <=> L-Glutamyl 5-phosphate. ATP + L-Glutamate <=> ADP + L-Glutamyl 5-phosphate (R00239, EC 2.7.2.11). Catalysed by glutamate 5-kinase: proB (NCTC10994_01035).
* L-Glutamate <=> N-Acetyl-L-glutamate. Acetyl-CoA + L-Glutamate <=> CoA + N-Acetyl-L-glutamate (R00259, EC 2.3.1.1). Catalysed by amino-acid N-acetyltransferase: argA (NCTC10994_00865); glutamate N-acetyltransferase / amino-acid N-acetyltransferase: argJ (NCTC10994_00266); N-acetylglutamate synthase: NCTC10994_03436.
* N-Acetyl-L-glutamate <=> N-Acetyl-L-glutamate 5-phosphate. ATP + N-Acetyl-L-glutamate <=> ADP + N-Acetyl-L-glutamate 5-phosphate (R02649, EC 2.7.2.8). Catalysed by acetylglutamate kinase: argB (NCTC10994_00267).
* L-Glutamate + L-Aspartate 4-semialdehyde <=> 2-Oxoglutarate + L-2,4-Diaminobutanoate (R06977, EC 2.6.1.76). Catalysed by diaminobutyrate-2-oxoglutarate transaminase: ectB (NCTC10994_01029).
* Uroporphyrinogen I <=> Coproporphyrinogen I. Uroporphyrinogen I <=> Coproporphyrinogen I + 4 CO2 (R04972, EC 4.1.1.37). Catalysed by uroporphyrinogen decarboxylase: hemE.
* Coproporphyrinogen III <=> Coproporphyrin III. Coproporphyrinogen III + 3 Oxygen <=> Coproporphyrin III + 3 Hydrogen peroxide (R04178, EC 1.3.3.15). Catalysed by protoporphyrinogen/coproporphyrinogen III oxidase: hemY.
* Protoporphyrin <=> Magnesium protoporphyrin. ATP + Protoporphyrin + Magnesium cation + H2O <=> ADP + Orthophosphate + Magnesium protoporphyrin + 2 H+ (R03877, EC 6.6.1.1). Catalysed by magnesium chelatase subunit D: bchI (NCTC10994_03353); magnesium chelatase subunit I: NCTC10994_01692.
* Heme <=> Heme O. Heme + H2O + trans,trans-Farnesyl diphosphate <=> Heme O + Diphosphate (R07411, EC 2.5.1.141). Catalysed by heme o synthase: cyoE (NCTC10994_00597).
* Heme O <=> Heme A. Heme O + H2O + 2 Acceptor <=> Heme A + 2 Reduced acceptor (R07412, EC 1.17.99.9). Catalysed by heme a synthase: ctaA (NCTC10994_00594).
* Heme <=> Biliverdin. Heme + 6 Reduced ferredoxin + 3 Oxygen + 6 H+ <=> Biliverdin + Fe2+ + CO + 6 Oxidized ferredoxin + 3 H2O (R11579, EC 1.14.15.20). Catalysed by heme oxygenase (biliverdin-producing, ferredoxin): pbsA1 (NCTC10994_00512).
* 3-Phospho-D-glycerate <=> 3-Phospho-D-glyceroyl phosphate. ATP + 3-Phospho-D-glycerate <=> ADP + 3-Phospho-D-glyceroyl phosphate (R01512, EC 2.7.2.3). Catalysed by phosphoglycerate kinase: pgk (NCTC10994_00613).
* 3-Phospho-D-glycerate <=> 3-Phosphonooxypyruvate. 3-Phospho-D-glycerate + NAD+ <=> 3-Phosphonooxypyruvate + NADH + H+ (R01513, EC 1.1.1.95). Catalysed by D-3-phosphoglycerate dehydrogenase / 2-oxoglutarate reductase: serA (NCTC10994_04084).
* L-Serine <=> Pyruvate. L-Serine <=> Pyruvate + Ammonia (R00220, EC 4.3.1.19). Catalysed by threonine dehydratase: ilvA (NCTC10994_00094).
* L-Serine <=> O-Phospho-L-serine. O-Phospho-L-serine + H2O <=> L-Serine + Orthophosphate (R00582, EC 3.1.3.3). Catalysed by phosphoserine phosphatase: serB_3 (NCTC10994_04040).
* O-Phospho-L-serine <=> 3-Phosphonooxypyruvate. O-Phospho-L-serine + 2-Oxoglutarate <=> 3-Phosphonooxypyruvate + L-Glutamate (R04173, EC 2.6.1.52). Catalysed by phosphoserine aminotransferase: serC (NCTC10994_01804).
* L-Serine <=> L-Cysteine. L-Serine + Hydrogen sulfide <=> L-Cysteine + H2O (R00891, EC 4.2.1.22). Catalysed by cystathionine beta-synthase: cbs (NCTC10994_01582).
* L-Serine <=> L-Cystathionine. L-Serine + L-Homocysteine <=> L-Cystathionine + H2O (R01290, EC 4.2.1.22). Catalysed by cystathionine beta-synthase: cbs.
* L-Cystathionine <=> L-Cysteine. L-Cystathionine + H2O <=> L-Cysteine + Ammonia + 2-Oxobutanoate (R01001, EC 4.4.1.1). Catalysed by cystathionine gamma-lyase: metC (NCTC10994_04102).
* L-Cystathionine <=> L-Homocysteine. L-Cystathionine + H2O <=> L-Homocysteine + Ammonia + Pyruvate (R01286, EC 4.4.1.13). Catalysed by cysteine-S-conjugate beta-lyase: patB (NCTC10994_03205).
* L-Homocysteine <=> L-Methionine. 5-Methyltetrahydrofolate + L-Homocysteine <=> Tetrahydrofolate + L-Methionine (R00946, EC 2.1.1.13). Catalysed by 5-methyltetrahydrofolate--homocysteine methyltransferase: metH (NCTC10994_00449).
* 2-(2'-Methylthio)ethylmalic acid <=> 3-(2'-Methylthio)ethylmalic acid (R08620, EC 4.2.1.170). Catalysed by 3-isopropylmalate/(R)-2-methylmalate dehydratase large subunit: leuC.
* 2-Oxo-5-methylthiopentanoic acid <=> Homomethionine. 2-Oxo-5-methylthiopentanoic acid + L-Amino acid <=> Homomethionine + 2-Oxo acid (R08622, EC 2.6.1.-). Catalysed by branched-chain amino acid aminotransferase: ilvE, ilvE1.
* L-Homocysteine <=> L-Methionine. 5-Methyltetrahydropteroyltri-L-glutamate + L-Homocysteine <=> Tetrahydropteroyltri-L-glutamate + L-Methionine (R04405, EC 2.1.1.14). Catalysed by 5-methyltetrahydropteroyltriglutamate--homocysteine methyltransferase: metE1 (NCTC10994_03498).
* D-Glycerate <=> 2-Phospho-D-glycerate. D-Glycerate + ATP <=> 2-Phospho-D-glycerate + ADP (R08572, EC 2.7.1.165). Catalysed by glycerate 2-kinase: glxK (NCTC10994_01382).
* 2-Phospho-D-glycerate <=> Phosphoenolpyruvate. 2-Phospho-D-glycerate <=> Phosphoenolpyruvate + H2O (R00658, EC 4.2.1.11). Catalysed by enolase 1/2/3: eno (NCTC10994_01601).
* 2-Phospho-D-glycerate <=> 3-Phospho-D-glycerate (R01518, EC 5.4.2.11). Catalysed by 2,3-bisphosphoglycerate-dependent phosphoglycerate mutase: gpmA (NCTC10994_03557).
* Ammonia <=> L-Glutamine. L-Glutamine + H2O <=> L-Glutamate + Ammonia (R00256, EC 3.5.1.2, 6.3.5.5). Catalysed by glutaminase: glsA1 (NCTC10994_02738); carbamoyl-phosphate synthase large subunit: carB_1; carbamoyl-phosphate synthase small subunit: carA; phosphoribosylformylglycinamidine synthase subunit PurQ / glutaminase: purQ (NCTC10994_01963).
* L-Proline <=> (S)-1-Pyrroline-5-carboxylate. L-Proline + NAD+ <=> (S)-1-Pyrroline-5-carboxylate + NADH + H+ (R01248, EC 1.5.1.2). Catalysed by pyrroline-5-carboxylate reductase: proC (NCTC10994_03566).
* L-Proline <=> (S)-1-Pyrroline-5-carboxylate. L-Proline + NADP+ <=> (S)-1-Pyrroline-5-carboxylate + NADPH + H+ (R01251, EC 1.5.1.2). Catalysed by pyrroline-5-carboxylate reductase: proC.
* L-Proline <=> (S)-1-Pyrroline-5-carboxylate. L-Proline + Quinone <=> (S)-1-Pyrroline-5-carboxylate + Hydroquinone (R01253, EC 1.5.5.2). Catalysed by RHH-type transcriptional regulator, proline utilization regulon repressor / proline dehydrogenase / delta 1-pyrroline-5-carboxylate dehydrogenase: putA (NCTC10994_03178).
* ATP + Glycerol <=> ADP + sn-Glycerol 3-phosphate (R00847, EC 2.7.1.30). Catalysed by glycerol kinase: glpK (NCTC10994_03861).
* Links sn-Glycerol 3-phosphate and Glycerol. sn-Glycerol 3-phosphate + H2O <=> Glycerol + Orthophosphate (R00841, EC 3.1.3.21). Catalysed by glycerol-1-phosphatase: yutF (NCTC10994_00282).
* Links 1-Acylglycerol and Glycerol. 1-Acylglycerol + H2O <=> Glycerol + Fatty acid (R01351, EC 3.1.1.23). Catalysed by acylglycerol lipase: ytpA_2 (NCTC10994_02869).
* Links D-Glyceraldehyde and D-Glycerate. D-Glyceraldehyde + NAD+ + H2O <=> D-Glycerate + NADH + H+ (R01752, EC 1.2.1.3). Catalysed by aldehyde dehydrogenase (NAD+): NCTC10994_00953, NCTC10994_01244, NCTC10994_01892, gbsA, NCTC10994_03056, NCTC10994_03142.
* Links Triacylglycerol and 1,2-Diacyl-sn-glycerol. Triacylglycerol + H2O <=> 1,2-Diacyl-sn-glycerol + Fatty acid (R02250, EC 3.1.1.3). Catalysed by triacylglycerol lipase: estB_3 (NCTC10994_02174).
* CDP-diacylglycerol <=> Phosphatidylserine. CDP-diacylglycerol + L-Serine <=> CMP + Phosphatidylserine (R01800, EC 2.7.8.8). Catalysed by CDP-diacylglycerol---serine O-phosphatidyltransferase: NCTC10994_03450.
* Phosphatidylserine <=> Phosphatidylethanolamine. Phosphatidylserine <=> Phosphatidylethanolamine + CO2 (R02055, EC 4.1.1.65). Catalysed by phosphatidylserine decarboxylase: NCTC10994_03451.
* Phosphatidate <=> CDP-diacylglycerol. CTP + Phosphatidate <=> Diphosphate + CDP-diacylglycerol (R01799, EC 2.7.7.41). Catalysed by phosphatidate cytidylyltransferase: cdsA (NCTC10994_00967).
* Phosphatidate <=> 1-Acyl-sn-glycerol 3-phosphate. Phosphatidate + CoA <=> 1-Acyl-sn-glycerol 3-phosphate + Acyl-CoA (R02241, EC 2.3.1.51). Catalysed by 1-acyl-sn-glycerol-3-phosphate acyltransferase: plsC_1 (NCTC10994_00025).
* Links Triacylglycerol and 1,2-Diacyl-sn-glycerol. Triacylglycerol + CoA <=> 1,2-Diacyl-sn-glycerol + Acyl-CoA (R02251, EC 2.3.1.20). Catalysed by wax synthase / diacylglycerol O-acyltransferase: tgs2_1 (NCTC10994_00144), wax-dgaT_1 (NCTC10994_00775), NCTC10994_01078, tgs2_2 (NCTC10994_01232), wax-dgaT_2 (NCTC10994_01378), tgs3 (NCTC10994_03929); diacylglycerol O-acyltransferase / trehalose O-mycolyltransferase / mycolyltransferase Ag85: fbpC_1 (NCTC10994_01864), fbpC_2 (NCTC10994_02467), fbpA_4 (NCTC10994_03462), fbpA_5 (NCTC10994_03715), fbpC_3 (NCTC10994_03990).
* ADP <=> ATP. ATP + NDP <=> ADP + Nucleoside triphosphate (R00331, EC 2.7.4.6). Catalysed by nucleoside-diphosphate kinase: ndkA (NCTC10994_01040).
* L-Glutamate 5-semialdehyde <=> L-Glutamyl 5-phosphate. L-Glutamate 5-semialdehyde + Orthophosphate + NADP+ <=> L-Glutamyl 5-phosphate + NADPH + H+ (R03313, EC 1.2.1.41). Catalysed by glutamate-5-semialdehyde dehydrogenase: proA (NCTC10994_04104).
* N-Acetyl-L-glutamate 5-semialdehyde <=> N-Acetyl-L-glutamate 5-phosphate. N-Acetyl-L-glutamate 5-semialdehyde + Orthophosphate + NADP+ <=> N-Acetyl-L-glutamate 5-phosphate + NADPH + H+ (R03443, EC 1.2.1.38). Catalysed by N-acetyl-gamma-glutamyl-phosphate reductase: argC (NCTC10994_00265).
